Pathway: Protein processing in endoplasmic reticulum - Streptomyces sp. CdTB01
KEGG pathway scx04141
Organism: Streptomyces sp. CdTB01 (Prokaryotes > Bacteria > Actinomycetota > Streptomyces)
The steps and any description are KEGG's general ones. This genome's genes are matched to them by orthology.
Class: Genetic Information Processing > Folding, sorting and degradation

[Genes]
- AS200_07310: molecular chaperone HtpG [K04079]
- AS200_15535: molecular chaperone HtpG [K04079]
- AS200_03185: molecular chaperone [K13993]
- AS200_03190: heat-shock protein Hsp20 [K13993]
- AS200_03525: molecular chaperone Hsp20 [K13993]
- AS200_28005: heat-shock protein Hsp20 [K13993]
- AS200_39890: molecular chaperone Hsp20 [K13993]
- AS200_43875: heat-shock protein [K13993]
